Vitamin A metabolism in Streptococcus agalactiae MRI Z1 038
Subsystem of AGORA2 Streptococcus agalactiae MRI Z1 038, a genome-scale metabolic model of Streptococcus agalactiae MRI Z1 038, version 2.01. It holds 4 reactions and 6 genes.

1. Retinol Dehydrogenase (All-Trans) (RDH1), EC 1.1.1.1, 1.1.1.105
   NAD+ + All-trans-Retinol <-> H+ + NADH + All-trans-Retinal  (cytosol)
   Genes: QOR44_RS07990 [WP_001200719.1] or SAG0145_RS214245 or SAG0145_RS214250

2. Retinol Isomerase (11-Cis) (RETI1), EC 5.2.1.7
   All-trans-Retinol <-> 11-cis-retinol  (cytosol)
   Genes: tpiA [WP_000087883.1]

3. Long-Chain-Alcohol O-Fatty-Acyltransferase (HMR_6671), EC 2.3.1.75, 2.3.1.76, 2.3.1.135
   Palmitoyl-CoA (n-C16:0CoA) + 11-cis-retinol <-> 11-Cis-Retinyl-Palmitate + CoA  (cytosol)
   Genes: WP_032455489.1 or SAG0145_RS218540

4. Acyl-CoA:retinol O-acyltransferase (RTNLAT)
   Acyl coenzyme A + All-trans-Retinol <-> Retinyl Ester + CoA + H+  (cytosol)
   Genes: WP_032455489.1 or SAG0145_RS218540

Genes: WP_032455489.1, SAG0145_RS218540, QOR44_RS07990, SAG0145_RS214245, SAG0145_RS214250, tpiA